Gut microbiome atlas model msp_0824: Porphyrin and chlorophyll metabolism
Organism: [Clostridium] sp. CAG:967 (metagenomic species pangenome msp_0824)
14 reactions.
The model file names no subsystems; reactions are grouped by the subsystem or pathway that their identifiers have in BiGG, VMH, KEGG or MetaCyc, so a group may be only a fragment of its pathway.

1. 5-Aminolevulinate hydro-lyase(adding 5-aminolevulinate and, EC 4.2.1.24
   2 5-Aminolevulinate => 2 H2O + H+ + Porphobilinogen  (cytosol)

2. Porphobilinogen ammonia-lyase (polymerizing), EC 2.5.1.61, 4.3.1.8
   H2O + 4 Porphobilinogen => 4 NH3 + Hydroxymethylbilane  (cytosol)

3. Hydroxymethylbilane hydro-lyase(cyclizing), EC 4.2.1.75
   Hydroxymethylbilane <=> H2O + UroporphyrinogenIII  (cytosol)

4. Uroporphyrinogen-III carboxy-lyase, EC 4.1.1.37
   4 H+ + UroporphyrinogenIII <=> 4 CO2 + CoproporphyrinogenIII  (cytosol)

5. coproporphyrinogen-III:S-adenosyl-L-methionine, EC 1.3.99.22
   2 S-Adenosyl-L-methionine + CoproporphyrinogenIII <=> 2 CO2 + 2 L-Methionine + ProtoporphyrinogenIX + 2 5'-Deoxyadenosine  (cytosol)

6. (S)-4-Amino-5-oxopentanoate 4,5-aminomutase, EC 5.4.3.8
   5-Aminolevulinate <=> L-Glutamate1-semialdehyde  (cytosol)

7. L-glutamate-semialdehyde: NADP+, EC 1.2.1.70
   NADPH + H+ + L-Glutamyl-tRNA-Glu <=> NADP + L-Glutamate1-semialdehyde + tRNA-Glu  (cytosol)

8. L-Glutamate:tRNA(Glu) ligase (AMP-forming), EC 6.1.1.17, 6.1.1.24
   ATP + L-Glutamate + H+ + tRNA-Glu => PPi + AMP + L-Glutamyl-tRNA-Glu  (cytosol)

9. alpha-ribazole 5-phosphate phosphatase, EC 3.1.3.73
   H2O + alpha-Ribazole 5'-phosphate => Phosphate + H+ + alpha-Ribazole  (cytosol)

10. Uroporphyrinogen I carboxy-lyase, EC 4.1.1.37
   4 H+ + UroporphyrinogenI <=> 4 CO2 + CoproporphyrinogenI  (cytosol)

11. Precorrin 8X 11,12-methylmutase, EC 5.4.1.2
   H+ + Precorrin 8 <=> Hydrogenobyrinate  (cytosol)

12. cob(I)alamin adenosyltransferase, EC 2.5.1.17
   ATP + Cbl <=> Calomide + Triphosphate  (cytosol)

13. ATP:cob(I)yrinic acid-a,c-diamide Cobeta-adenosyltransferase, EC 2.5.1.17
   Triphosphate + Adenosyl cobyrinate diamide => ATP + Cob(I)yrinate diamide  (cytosol)

14. ATP:cobinamide Cobeta-adenosyltransferase, EC 2.5.1.17
   Triphosphate + Adenosyl cobinamide => ATP + Cobinamide  (cytosol)